AGORA2 Salmonella enterica subsp enterica serovar Enteritidis str 561362 1 1: Glycerophospholipid metabolism (part 1 of 2)
Organism: Salmonella enterica subsp enterica serovar Enteritidis str 561362 1 1
189 reactions and 26 genes.

reaction | equation | compartment | EC | gene rule | PMID
AIHPDCOATA: 14-methyl-hexa-decanoyl-ACP[acyl-carrier-protein] transferase | 14-methyl-hexa-decanoyl-ACP + CoA ⇌ acyl carrier protein + fa12coa,Anteiso-C17:0 CoA Anteisoheptadecanoyl-CoA | cytosol | 2.3.1.180 | SEEE6211_RS28205 | -
2MBCOATA: 2-methylbutanoyl-CoA[acyl-carrier-protein] transferase | 2-methylbutanoyl-CoA(4-) + acyl carrier protein ⇌ 2-methylbutanoyl-ACP,2-methylbutyryl-ACP + CoA | cytosol | 2.3.1.180 | SEEE6211_RS28205 | -
AIPDCOATA: 12-methyl-tetra-decanoyl-ACP[acyl-carrier-protein] transferase | 12-methyl-tetra-decanoyl-ACP + CoA ⇌ acyl carrier protein + fa4coa,Anteiso-C15:0 CoA Anteisopentadecanoyl-CoA | cytosol | 2.3.1.180 | SEEE6211_RS28205 | -
IBCOATA: 2-methylpropionyl-CoA[acyl-carrier-protein] transferase | acyl carrier protein + isobutyryl-CoA(4-) ⇌ 2-methylpropionyl-ACP,isobutyryl-ACP + CoA | cytosol | 2.3.1.180 | SEEE6211_RS28205 | -
IHDCOATA: 14-methyl-pentadecanoyl-ACP[acyl-carrier-protein] transferase | 14-methyl-pentadecanoyl-ACP + CoA ⇌ acyl carrier protein + fa6coa,Iso-C16:0 CoA Isohexadecanoyl-CoA | cytosol | 2.3.1.180 | SEEE6211_RS28205 | -
IHPDCOATA: 15-methyl-hexa-decanoyl-ACP[acyl-carrier-protein] transferase | 15-methyl-hexa-decanoyl-ACP + CoA ⇌ acyl carrier protein + fa11coa, Iso-C17:0 CoA Isoheptadecanoyl-CoA | cytosol | 2.3.1.180 | SEEE6211_RS28205 | -
IPDCOATA: 13-methyl-tetra-decanoyl-ACP[acyl-carrier-protein] transferase | 13-methyl-tetra-decanoyl-ACP + CoA ⇌ acyl carrier protein + fa3coa,Iso-C15:0 CoA Isopentadecanoyl-CoA | cytosol | 2.3.1.180 | SEEE6211_RS28205 | -
ITDCOATA: 12-methyl-tridecanoyl-ACP[acyl-carrier-protein] transferase | 12-methyl-tridecanoyl-ACP + CoA ⇌ acyl carrier protein + fa1coa,Iso-C14:0 CoA Isotetradecanoyl-CoA | cytosol | 2.3.1.180 | SEEE6211_RS28205 | -
IVCOATA: 3-methylbutanoyl-CoA[acyl-carrier-protein] transferase | acyl carrier protein + Isovaleryl-CoA ⇌ 3-methylbutanoyl-ACP,isovaleryl-ACP + CoA | cytosol | 2.3.1.180 | SEEE6211_RS28205 | -
PMTCOATA: hexadecanoyl-ACP[acyl-carrier-protein] transferase | CoA + Palmitoyl-ACP (n-C16:0ACP) ⇌ acyl carrier protein + Palmitoyl-CoA (n-C16:0CoA) | cytosol | 2.3.1.180 | SEEE6211_RS28205 | -
STCOATA: stearyl-ACP[acyl-carrier-protein] transferase | CoA + Octadecanoyl-ACP (n-C18:0ACP) ⇌ acyl carrier protein + Stearoyl-CoA (n-C18:0CoA) | cytosol | 2.3.1.180 | SEEE6211_RS28205 | -
TDCOATA: tetradecanoyl-ACP[acyl-carrier-protein] transferase | CoA + Myristoyl-ACP (n-C14:0ACP) ⇌ acyl carrier protein + Tetradecanoyl-CoA (n-C14:0CoA) | cytosol | 2.3.1.180 | SEEE6211_RS28205 | -
ACOAAGPAT140: myristoyl-1-acylglycerol-3-phosphate O-acyltransferase | 1-tetradecanoyl-sn-glycerol 3-phosphate + Tetradecanoyl-CoA (n-C14:0CoA) → CoA + 1,2-ditetradecanoyl-sn-glycerol 3-phosphate | cytosol | 2.3.1.51 | SEEE6211_RS36570 | -
DASYN140: CDP-diacylglycerol synthetase (n-C14:0) | CTP + H+ + 1,2-ditetradecanoyl-sn-glycerol 3-phosphate → CDP-1,2-ditetradecanoylglycerol + Diphosphate | cytosol | 2.7.7.41 | SEEE6211_RS25720 | -
CDAPPA140: CDP-Diacylglycerol pyrophostatase (n-C14:0) | CDP-1,2-ditetradecanoylglycerol + H2O → CMP + 2 H+ + 1,2-ditetradecanoyl-sn-glycerol 3-phosphate | cytosol | 3.6.1.26 | SEEE6211_RS25165 | -
PGSA140: Phosphatidylglycerol synthase (n-C14:0) | CDP-1,2-ditetradecanoylglycerol + Glycerol 3-phosphate → CMP + H+ + Phosphatidylglycerophosphate (ditetradecanoyl, n-C14:0) | cytosol | 2.7.8.5 | SEEE6211_RS34545 | -
PGPP140: phosphatidylglycerol phosphate phosphatase (n-C14:0) | H2O + Phosphatidylglycerophosphate (ditetradecanoyl, n-C14:0) → Phosphatidylglycerol (ditetradecanoyl, n-C14:0) + phosphate | cytosol | 3.1.3.27 | SEEE6211_RS45730 or SEEE6211_RS42075 | -
CLPNS140: myristoyl-cardiolipin synthase | 2 Phosphatidylglycerol (ditetradecanoyl, n-C14:0) ⇌ cardiolipin (tetratetradecanoyl, n-C14:0) + Glycerol | cytosol | 2.7.8.- | SEEE6211_RS42215 or SEEE6211_RS43760 | -
CLPNS160: palmitoyl-cardiolipin synthase | 2 Phosphatidylglycerol (dihexadecanoyl, n-C16:0) ⇌ cardiolipin (tetrahexadecanoyl, n-C16:0) + Glycerol | cytosol | 2.7.8.- | SEEE6211_RS43760 or SEEE6211_RS42215 | -
CLPNS180: stearoyl-cardiolipin synthase | 2 Phosphatidylglycerol (dioctadecanoyl, n-C18:0) ⇌ cardiolipin (tetraoctadecanoyl, n-C18:0) + Glycerol | cytosol | 2.7.8.- | SEEE6211_RS43760 or SEEE6211_RS42215 | -
CLPNSAI15: anteisopentadecanoyl-cardiolipin synthase | 2 Phosphatidylglycerol (12-methyl-tetradecanoyl, anteiso-C15) ⇌ cardiolipin (12-methyl-tetradecanoyl, anteiso-C15) + Glycerol | cytosol | 2.7.8.- | SEEE6211_RS43760 or SEEE6211_RS42215 | -
CLPNSAI17: anteisoheptadecanoyl-cardiolipin synthase | 2 Phosphatidylglycerol (14-methyl-hexadecanoyl, anteiso-C17) ⇌ cardiolipin (14-methyl-hexadecanoyl, anteiso-C17) + Glycerol | cytosol | 2.7.8.- | SEEE6211_RS43760 or SEEE6211_RS42215 | -
CLPNSI14: isotetradecanoyl-cardiolipin synthase | 2 Phosphatidylglycerol (12-methyltridecanoyl, iso-C14) ⇌ cardiolipin (12-methyl-tridecanoyl, iso-C14) + Glycerol | cytosol | 2.7.8.- | SEEE6211_RS42215 or SEEE6211_RS43760 | -
CLPNSI15: isopentadecanoyl-cardiolipin synthase | 2 Phosphatidylglycerol (13-methyltetradecanoyl, iso-C15) ⇌ cardiolipin (13-methyl-tetradecanoyl, iso-C15) + Glycerol | cytosol | 2.7.8.- | SEEE6211_RS43760 or SEEE6211_RS42215 | -
CLPNSI16: isohexadecanoyl-cardiolipin synthase | 2 Phosphatidylglycerol (14-methylpentadecanoyl, iso-C16) ⇌ cardiolipin (14-methyl-pentadecanoyl, iso-C16) + Glycerol | cytosol | 2.7.8.- | SEEE6211_RS42215 or SEEE6211_RS43760 | -
CLPNSI17: isoheptadecanoyl-cardiolipin synthase | 2 Phosphatidylglycerol (15-methyl-hexadecanoyl, iso-C17) ⇌ cardiolipin (15-methyl-hexadecanoyl, iso-C17) + Glycerol | cytosol | 2.7.8.- | SEEE6211_RS43760 or SEEE6211_RS42215 | -
GLYCDx: Glycerol dehydrogenase | Glycerol + NAD+ → glycerone + H+ + NADH | cytosol | 1.1.1.6 | SEEE6211_RS24550 or SEEE6211_RS44895 or SEEE6211_RS39285 | -
GLYK: Glycerol Kinase | ATP + Glycerol → ADP + Glycerol 3-phosphate + H+ | cytosol | 2.7.1.30 | SEEE6211_RS24675 | -
G3PAT120: glycerol-3-phosphate acyltransferase (C12:0) | Dodecanoyl-ACP (n-C12:0ACP) + Glycerol 3-phosphate → 1-acyl-sn-glycerol 3-phosphate(2-) + acyl carrier protein | cytosol | 2.3.1.15 | SEEE6211_RS27305 or (SEEE6211_RS36735 and SEEE6211_RS28195) | -
AGPAT120: 1-tetradecanoyl-sn-glycerol 3-phosphate O-acyltransferase (n-C12:0) | 1-acyl-sn-glycerol 3-phosphate(2-) + Dodecanoyl-ACP (n-C12:0ACP) → acyl carrier protein + 1,2-didodecanoyl-sn-glycerol 3-phosphate | cytosol | 2.3.1.51 | SEEE6211_RS36570 | -
DASYN120: CDP-diacylglycerol synthetase (n-C12:0) | CTP + H+ + 1,2-didodecanoyl-sn-glycerol 3-phosphate → CDP-1,2-didodecanoylglycerol + Diphosphate | cytosol | 2.7.7.41 | SEEE6211_RS25720 | -
CDAPPA120: CDP-Diacylglycerol pyrophostatase (n-C12:0) | CDP-1,2-didodecanoylglycerol + H2O → CMP + 2 H+ + 1,2-didodecanoyl-sn-glycerol 3-phosphate | cytosol | 3.6.1.26 | SEEE6211_RS25165 | -
PGSA120: Phosphatidylglycerol synthase (n-C12:0) | CDP-1,2-didodecanoylglycerol + Glycerol 3-phosphate → CMP + H+ + Phosphatidylglycerophosphate (didodecanoyl, n-C12:0) | cytosol | 2.7.8.5 | SEEE6211_RS34545 | -
PGPP120: phosphatidylglycerol phosphate phosphatase (n-C14:0) | H2O + Phosphatidylglycerophosphate (didodecanoyl, n-C12:0) → Phosphatidylglycerol (didodecanoyl, n-C12:0) + phosphate | cytosol | 3.1.3.27 | SEEE6211_RS45730 or SEEE6211_RS42075 | -
PSSA120: Phosphatidylserine syntase (n-C12:0) | CDP-1,2-didodecanoylglycerol + L-serine → CMP + H+ + phosphatidylserine (didodecanoyl, n-C12:0) | cytosol | 2.7.8.8 | SEEE6211_RS32420 | -
PSD120: Phosphatidylserine decarboxylase (n-C12:0) | H+ + phosphatidylserine (didodecanoyl, n-C12:0) → CO2 + phosphatidylethanolamine (didodecanoyl, n-C12:0) | cytosol | 4.1.1.65 | SEEE6211_RS26770 | -
LPLIPAL1A120: Lysophospholipase L1 (2-acylglycerophosphotidate, n-C12:0) | 1-acyl-sn-glycerol 3-phosphate(2-) + H2O → laurate + Glycerol 3-phosphate + H+ | cytosol | 3.1.1.5 | SEEE6211_RS37750 | -
G3PAT140: glycerol-3-phosphate acyltransferase (C14:0) | Glycerol 3-phosphate + Myristoyl-ACP (n-C14:0ACP) → 1-tetradecanoyl-sn-glycerol 3-phosphate + acyl carrier protein | cytosol | 2.3.1.15 | SEEE6211_RS27305 or (SEEE6211_RS36735 and SEEE6211_RS28195) | -
AGPAT140: 1-tetradecanoyl-sn-glycerol 3-phosphate O-acyltransferase (n-C14:0) | 1-tetradecanoyl-sn-glycerol 3-phosphate + Myristoyl-ACP (n-C14:0ACP) → acyl carrier protein + 1,2-ditetradecanoyl-sn-glycerol 3-phosphate | cytosol | 2.3.1.51 | SEEE6211_RS36570 | -
LPLIPAL1A140: Lysophospholipase L1 (2-acylglycerophosphotidate, n-C14:0) | 1-tetradecanoyl-sn-glycerol 3-phosphate + H2O → Glycerol 3-phosphate + H+ + tetradecanoate (n-C14:0) | cytosol | 3.1.1.5 | SEEE6211_RS37750 | -
G3PAT141: glycerol-3-phosphate acyltransferase (C14:1) | Glycerol 3-phosphate + cis-tetradec-7-enoyl-[acyl-carrier protein] (n-C14:1) → 1-tetradec-7-enoyl-sn-glycerol 3-phosphate + acyl carrier protein | cytosol | 2.3.1.15 | SEEE6211_RS27305 or (SEEE6211_RS36735 and SEEE6211_RS28195) | -
AGPAT141: 1-tetradec-7-enoyl-sn-glycerol 3-phosphate O-acyltransferase (n-C14:1) | 1-tetradec-7-enoyl-sn-glycerol 3-phosphate + cis-tetradec-7-enoyl-[acyl-carrier protein] (n-C14:1) → acyl carrier protein + 1,2-ditetradec-7-enoyl-sn-glycerol 3-phosphate | cytosol | 2.3.1.51 | SEEE6211_RS36570 | -
DASYN141: CDP-diacylglycerol synthetase (n-C14:1) | CTP + H+ + 1,2-ditetradec-7-enoyl-sn-glycerol 3-phosphate → CDP-1,2-ditetradec-7-enoylglycerol + Diphosphate | cytosol | 2.7.7.41 | SEEE6211_RS25720 | -
CDAPPA141: CDP-Diacylglycerol pyrophostatase (n-C14:1) | CDP-1,2-ditetradec-7-enoylglycerol + H2O → CMP + 2 H+ + 1,2-ditetradec-7-enoyl-sn-glycerol 3-phosphate | cytosol | 3.6.1.26 | SEEE6211_RS25165 | -
PGSA141: Phosphatidylglycerol synthase (n-C14:1) | CDP-1,2-ditetradec-7-enoylglycerol + Glycerol 3-phosphate → CMP + H+ + Phosphatidylglycerophosphate (ditetradec-7-enoyl, n-C14:1) | cytosol | 2.7.8.5 | SEEE6211_RS34545 | -
PGPP141: phosphatidylglycerol phosphate phosphatase (n-C14:1) | H2O + Phosphatidylglycerophosphate (ditetradec-7-enoyl, n-C14:1) → Phosphatidylglycerol (ditetradec-7-enoyl, n-C14:1) + phosphate | cytosol | 3.1.3.27 | SEEE6211_RS45730 or SEEE6211_RS42075 | -
PSSA141: Phosphatidylserine syntase (n-C14:1) | CDP-1,2-ditetradec-7-enoylglycerol + L-serine → CMP + H+ + phosphatidylserine (ditetradec-7-enoyl, n-C14:1) | cytosol | 2.7.8.8 | SEEE6211_RS32420 | -
PSD141: Phosphatidylserine decarboxylase (n-C14:1) | H+ + phosphatidylserine (ditetradec-7-enoyl, n-C14:1) → CO2 + phosphatidylethanolamine (ditetradec-7-enoyl, n-C14:1) | cytosol | 4.1.1.65 | SEEE6211_RS26770 | -
LPLIPAL1A141: Lysophospholipase L1 (2-acylglycerophosphotidate, n-C14:1) | 1-tetradec-7-enoyl-sn-glycerol 3-phosphate + H2O → Glycerol 3-phosphate + H+ + tetradecenoate (n-C14:1) | cytosol | 3.1.1.5 | SEEE6211_RS37750 | -
G3PAT160: glycerol-3-phosphate acyltransferase (C16:0) | Glycerol 3-phosphate + Palmitoyl-ACP (n-C16:0ACP) → 1-hexadecanoyl-sn-glycerol 3-phosphate + acyl carrier protein | cytosol | 2.3.1.15 | SEEE6211_RS27305 or (SEEE6211_RS28195 and SEEE6211_RS36735) | -
ACOAAGPAT160: palmitoyl-1-acylglycerol-3-phosphate O-acyltransferase | 1-hexadecanoyl-sn-glycerol 3-phosphate + Palmitoyl-CoA (n-C16:0CoA) → CoA + 1,2-dihexadecanoyl-sn-glycerol 3-phosphate | cytosol | 2.3.1.51 | SEEE6211_RS36570 | -
DASYN160: CDP-diacylglycerol synthetase (n-C16:0) | CTP + H+ + 1,2-dihexadecanoyl-sn-glycerol 3-phosphate → CDP-1,2-dihexadecanoylglycerol + Diphosphate | cytosol | 2.7.7.41 | SEEE6211_RS25720 | -
CDAPPA160: CDP-Diacylglycerol pyrophostatase (n-C16:0) | CDP-1,2-dihexadecanoylglycerol + H2O → CMP + 2 H+ + 1,2-dihexadecanoyl-sn-glycerol 3-phosphate | cytosol | 3.6.1.26 | SEEE6211_RS25165 | -
PGSA160: Phosphatidylglycerol synthase (n-C16:0) | CDP-1,2-dihexadecanoylglycerol + Glycerol 3-phosphate → CMP + H+ + Phosphatidylglycerophosphate (dihexadecanoyl, n-C16:0) | cytosol | 2.7.8.5 | SEEE6211_RS34545 | -
PGPP160: phosphatidylglycerol phosphate phosphatase (n-C16:0) | H2O + Phosphatidylglycerophosphate (dihexadecanoyl, n-C16:0) → Phosphatidylglycerol (dihexadecanoyl, n-C16:0) + phosphate | cytosol | 3.1.3.27 | SEEE6211_RS45730 or SEEE6211_RS42075 | -
PSSA160: Phosphatidylserine syntase (n-C16:0) | CDP-1,2-dihexadecanoylglycerol + L-serine → CMP + H+ + phosphatidylserine (dihexadecanoyl, n-C16:0) | cytosol | 2.7.8.8 | SEEE6211_RS32420 | -
PSD160: Phosphatidylserine decarboxylase (n-C16:0) | H+ + phosphatidylserine (dihexadecanoyl, n-C16:0) → CO2 + phosphatidylethanolamine (dihexadecanoyl, n-C16:0) | cytosol | 4.1.1.65 | SEEE6211_RS26770 | -
AGPAT160: 1-hexadecanoyl-sn-glycerol 3-phosphate O-acyltransferase (n-C16:0) | 1-hexadecanoyl-sn-glycerol 3-phosphate + Palmitoyl-ACP (n-C16:0ACP) → acyl carrier protein + 1,2-dihexadecanoyl-sn-glycerol 3-phosphate | cytosol | 2.3.1.51 | SEEE6211_RS36570 | -
LPLIPAL1A160: Lysophospholipase L1 (2-acylglycerophosphotidate, n-C16:0) | 1-hexadecanoyl-sn-glycerol 3-phosphate + H2O → Glycerol 3-phosphate + H+ + Hexadecanoate (n-C16:0) | cytosol | 3.1.1.5 | SEEE6211_RS37750 | -
G3PAT161: glycerol-3-phosphate acyltransferase (C16:1) | Glycerol 3-phosphate + cis-hexadec-9-enoyl-[acyl-carrier protein] (n-C16:1) → 1-hexadec-9-enoyl-sn-glycerol 3-phosphate + acyl carrier protein | cytosol | 2.3.1.15 | SEEE6211_RS27305 or (SEEE6211_RS36735 and SEEE6211_RS28195) | -
AGPAT161: 1-hexadec-7-enoyl-sn-glycerol 3-phosphate O-acyltransferase (n-C16:1) | 1-hexadec-9-enoyl-sn-glycerol 3-phosphate + cis-hexadec-9-enoyl-[acyl-carrier protein] (n-C16:1) → acyl carrier protein + 1,2-dihexadec-9-enoyl-sn-glycerol 3-phosphate | cytosol | 2.3.1.51 | SEEE6211_RS36570 | -
DASYN161: CDP-diacylglycerol synthetase (n-C16:1) | CTP + H+ + 1,2-dihexadec-9-enoyl-sn-glycerol 3-phosphate → CDP-1,2-dihexadec-9-enoylglycerol + Diphosphate | cytosol | 2.7.7.41 | SEEE6211_RS25720 | -
CDAPPA161: CDP-Diacylglycerol pyrophostatase (n-C16:1) | CDP-1,2-dihexadec-9-enoylglycerol + H2O → CMP + 2 H+ + 1,2-dihexadec-9-enoyl-sn-glycerol 3-phosphate | cytosol | 3.6.1.26 | SEEE6211_RS25165 | -
PGSA161: Phosphatidylglycerol synthase (n-C16:1) | CDP-1,2-dihexadec-9-enoylglycerol + Glycerol 3-phosphate → CMP + H+ + Phosphatidylglycerophosphate (dihexadec-9-enoyl, n-C16:1) | cytosol | 2.7.8.5 | SEEE6211_RS34545 | -
PGPP161: phosphatidylglycerol phosphate phosphatase (n-C16:1) | H2O + Phosphatidylglycerophosphate (dihexadec-9-enoyl, n-C16:1) → Phosphatidylglycerol (dihexadec-9-enoyl, n-C16:1) + phosphate | cytosol | 3.1.3.27 | SEEE6211_RS45730 or SEEE6211_RS42075 | -
PSSA161: Phosphatidylserine syntase (n-C16:1) | CDP-1,2-dihexadec-9-enoylglycerol + L-serine → CMP + H+ + phosphatidylserine (dihexadec-9-enoyl, n-C16:1) | cytosol | 2.7.8.8 | SEEE6211_RS32420 | -
PSD161: Phosphatidylserine decarboxylase (n-C16:1) | H+ + phosphatidylserine (dihexadec-9-enoyl, n-C16:1) → CO2 + phosphatidylethanolamine (dihexadec-9enoyl, n-C16:1) | cytosol | 4.1.1.65 | SEEE6211_RS26770 | -
LPLIPAL1A161: Lysophospholipase L1 (2-acylglycerophosphotidate, n-C16:1) | 1-hexadec-9-enoyl-sn-glycerol 3-phosphate + H2O → Glycerol 3-phosphate + H+ + Hexadecenoate (n-C16:1) | cytosol | 3.1.1.5 | SEEE6211_RS37750 | -
G3PAT180: glycerol-3-phosphate acyltransferase (C18:0) | Glycerol 3-phosphate + Octadecanoyl-ACP (n-C18:0ACP) → 1-octadecanoyl-sn-glycerol 3-phosphate + acyl carrier protein | cytosol | 2.3.1.15 | SEEE6211_RS27305 or (SEEE6211_RS28195 and SEEE6211_RS36735) | -
ACOAAGPAT180: stearoyl-1-acylglycerol-3-phosphate O-acyltransferase | 1-octadecanoyl-sn-glycerol 3-phosphate + Stearoyl-CoA (n-C18:0CoA) → CoA + 1,2-dioctadecanoyl-sn-glycerol 3-phosphate | cytosol | 2.3.1.51 | SEEE6211_RS36570 | -
DASYN180: CDP-diacylglycerol synthetase (n-C18:0) | CTP + H+ + 1,2-dioctadecanoyl-sn-glycerol 3-phosphate → CDP-1,2-dioctadecanoylglycerol + Diphosphate | cytosol | 2.7.7.41 | SEEE6211_RS25720 | -
CDAPPA180: CDP-Diacylglycerol pyrophostatase (n-C18:0) | CDP-1,2-dioctadecanoylglycerol + H2O → CMP + 2 H+ + 1,2-dioctadecanoyl-sn-glycerol 3-phosphate | cytosol | 3.6.1.26 | SEEE6211_RS25165 | -
PGSA180: Phosphatidylglycerol synthase (n-C18:0) | CDP-1,2-dioctadecanoylglycerol + Glycerol 3-phosphate → CMP + H+ + Phosphatidylglycerophosphate (dioctadecanoyl, n-C18:0) | cytosol | 2.7.8.5 | SEEE6211_RS34545 | -
PGPP180: phosphatidylglycerol phosphate phosphatase (n-C18:0) | H2O + Phosphatidylglycerophosphate (dioctadecanoyl, n-C18:0) → Phosphatidylglycerol (dioctadecanoyl, n-C18:0) + phosphate | cytosol | 3.1.3.27 | SEEE6211_RS45730 or SEEE6211_RS42075 | -
PSSA180: Phosphatidylserine syntase (n-C18:0) | CDP-1,2-dioctadecanoylglycerol + L-serine → CMP + H+ + phosphatidylserine (dioctadecanoyl, n-C18:0) | cytosol | 2.7.8.8 | SEEE6211_RS32420 | -
PSD180: Phosphatidylserine decarboxylase (n-C18:0) | H+ + phosphatidylserine (dioctadecanoyl, n-C18:0) → CO2 + phosphatidylethanolamine (dioctadecanoyl, n-C18:0) | cytosol | 4.1.1.65 | SEEE6211_RS26770 | -
AGPAT180: 1-octadecanoyl-sn-glycerol 3-phosphate O-acyltransferase (n-C18:0) | 1-octadecanoyl-sn-glycerol 3-phosphate + Octadecanoyl-ACP (n-C18:0ACP) → acyl carrier protein + 1,2-dioctadecanoyl-sn-glycerol 3-phosphate | cytosol | 2.3.1.51 | SEEE6211_RS36570 | -
LPLIPAL1A180: Lysophospholipase L1 (2-acylglycerophosphotidate, n-C18:0) | 1-octadecanoyl-sn-glycerol 3-phosphate + H2O → Glycerol 3-phosphate + H+ + octadecanoate (n-C18:0) | cytosol | 3.1.1.5 | SEEE6211_RS37750 | -
G3PAT181: glycerol-3-phosphate acyltransferase (C18:1) | Glycerol 3-phosphate + cis-octadec-11-enoyl-[acyl-carrier protein] (n-C18:1) → 1-octadec-11-enoyl-sn-glycerol 3-phosphate + acyl carrier protein | cytosol | 2.3.1.15 | SEEE6211_RS27305 or (SEEE6211_RS36735 and SEEE6211_RS28195) | -
AGPAT181: 1-octadec-7-enoyl-sn-glycerol 3-phosphate O-acyltransferase (n-C18:1) | 1-octadec-11-enoyl-sn-glycerol 3-phosphate + cis-octadec-11-enoyl-[acyl-carrier protein] (n-C18:1) → acyl carrier protein + 1,2-dioctadec-11-enoyl-sn-glycerol 3-phosphate | cytosol | 2.3.1.51 | SEEE6211_RS36570 | -
DASYN181: CDP-diacylglycerol synthetase (n-C18:1) | CTP + H+ + 1,2-dioctadec-11-enoyl-sn-glycerol 3-phosphate → CDP-1,2-dioctadec-11-enoylglycerol + Diphosphate | cytosol | 2.7.7.41 | SEEE6211_RS25720 | -
CDAPPA181: CDP-Diacylglycerol pyrophostatase (n-C18:1) | CDP-1,2-dioctadec-11-enoylglycerol + H2O → CMP + 2 H+ + 1,2-dioctadec-11-enoyl-sn-glycerol 3-phosphate | cytosol | 3.6.1.26 | SEEE6211_RS25165 | -
PGSA181: Phosphatidylglycerol synthase (n-C18:1) | CDP-1,2-dioctadec-11-enoylglycerol + Glycerol 3-phosphate → CMP + H+ + Phosphatidylglycerophosphate (dioctadec-11-enoyl, n-C18:1) | cytosol | 2.7.8.5 | SEEE6211_RS34545 | -
PGPP181: phosphatidylglycerol phosphate phosphatase (n-C18:1) | H2O + Phosphatidylglycerophosphate (dioctadec-11-enoyl, n-C18:1) → Phosphatidylglycerol (dioctadec-11-enoyl, n-C18:1) + phosphate | cytosol | 3.1.3.27 | SEEE6211_RS45730 or SEEE6211_RS42075 | -
PSSA181: Phosphatidylserine syntase (n-C18:1) | CDP-1,2-dioctadec-11-enoylglycerol + L-serine → CMP + H+ + phosphatidylserine (dioctadec-11-enoyl, n-C18:1) | cytosol | 2.7.8.8 | SEEE6211_RS32420 | -
PSD181: Phosphatidylserine decarboxylase (n-C18:1) | H+ + phosphatidylserine (dioctadec-11-enoyl, n-C18:1) → CO2 + phosphatidylethanolamine (dioctadec-11-enoyl, n-C18:1) | cytosol | 4.1.1.65 | SEEE6211_RS26770 | -
LPLIPAL1A181: Lysophospholipase L1 (2-acylglycerophosphotidate, n-C18:1) | 1-octadec-11-enoyl-sn-glycerol 3-phosphate + H2O → Glycerol 3-phosphate + H+ + octadecenoate (n-C18:1) | cytosol | 3.1.1.5 | SEEE6211_RS37750 | -
G3PATAI15: anteisopentadecanoyl-glycerol-3-phosphate O-acyltransferase | fa4coa,Anteiso-C15:0 CoA Anteisopentadecanoyl-CoA + Glycerol 3-phosphate + H+ → 1-anteisopentadecanoyl-sn-glycerol 3-phosphate (12-methyl-tetradecanoyl, anteiso-C15) + CoA | cytosol | 2.3.1.15 | SEEE6211_RS27305 or (SEEE6211_RS36735 and SEEE6211_RS28195) | -
ACOAAGPATAI15: anteisopentadecanoyl-1-acylglycerol-3-phosphate O-acyltransferase | 1-anteisopentadecanoyl-sn-glycerol 3-phosphate (12-methyl-tetradecanoyl, anteiso-C15) + fa4coa,Anteiso-C15:0 CoA Anteisopentadecanoyl-CoA → CoA + H+ + 1,2-dianteisopentadecanoyl-sn-glycerol 3-phosphate (12-methyl-tetradecanoyl, anteiso-C15) | cytosol | 2.3.1.51 | SEEE6211_RS36570 | -
DASYNAI15: anteisopentadecanoyl-phosphatidate cytidylyltransferase | CTP + H+ + 1,2-dianteisopentadecanoyl-sn-glycerol 3-phosphate (12-methyl-tetradecanoyl, anteiso-C15) → CDP-1,2-dianteisopentadecanoylglycerol (12-methyl-tetradecanoyl, anteiso-C15) + Diphosphate | cytosol | 2.7.7.41 | SEEE6211_RS25720 | -
PGSAAI15: anteisopentadecanoyl-CDPdiacylglycerolsn-glycerol-3-phosphate 3-phosphatidyltransferase | CDP-1,2-dianteisopentadecanoylglycerol (12-methyl-tetradecanoyl, anteiso-C15) + Glycerol 3-phosphate → CMP + H+ + Phosphatidylglycerophosphate (12-methyl-tetradecanoyl, anteiso-C15) | cytosol | 2.7.8.5 | SEEE6211_RS34545 | -
PGPPAI15: anteisopentadecanoyl-Phosphatidylglycerophosphate phosphohydrolase | H2O + Phosphatidylglycerophosphate (12-methyl-tetradecanoyl, anteiso-C15) → Phosphatidylglycerol (12-methyl-tetradecanoyl, anteiso-C15) + phosphate | cytosol | 3.1.3.27 | SEEE6211_RS45730 or SEEE6211_RS42075 | -
PSSAAI15: anteisopentadecanoyl-CDPdiacylglycerol-serine O-phosphatidyltransferase | CDP-1,2-dianteisopentadecanoylglycerol (12-methyl-tetradecanoyl, anteiso-C15) + L-serine → CMP + H+ + Phosphatidylserine (12-methyl-tetradecanoyl, anteiso-C15) | cytosol | 2.7.8.8 | SEEE6211_RS32420 | -
PSDAI15: anteisopentadecanoyl-phosphatidylserine decarboxylase | H+ + Phosphatidylserine (12-methyl-tetradecanoyl, anteiso-C15) → CO2 + Phosphatidylethanolamine (12-methyl-tetradecanoyl, anteiso-C15) | cytosol | 4.1.1.65 | SEEE6211_RS26770 | -
G3PATAI17: anteisoheptadecanoyl-glycerol-3-phosphate O-acyltransferase | fa12coa,Anteiso-C17:0 CoA Anteisoheptadecanoyl-CoA + Glycerol 3-phosphate → 1-anteisoheptadecanoyl-sn-glycerol 3-phosphate (14-methyl-hexadecanoyl, anteiso-C17) + CoA | cytosol | 2.3.1.15 | SEEE6211_RS27305 or (SEEE6211_RS28195 and SEEE6211_RS36735) | -
ACOAAGPATAI17: anteisoheptadecanoyl-1-acylglycerol-3-phosphate O-acyltransferase | 1-anteisoheptadecanoyl-sn-glycerol 3-phosphate (14-methyl-hexadecanoyl, anteiso-C17) + fa12coa,Anteiso-C17:0 CoA Anteisoheptadecanoyl-CoA → CoA + 1,2-dianteisoheptadecanoyl-sn-glycerol 3-phosphate (14-methyl-hexadecanoyl, anteiso-C17) | cytosol | 2.3.1.51 | SEEE6211_RS36570 | -
DASYNAI17: anteisoheptadecanoyl-phosphatidate cytidylyltransferase | CTP + H+ + 1,2-dianteisoheptadecanoyl-sn-glycerol 3-phosphate (14-methyl-hexadecanoyl, anteiso-C17) → CDP-1,2-dianteisoheptadecanoylglycerol (14-methyl-hexadecanoyl, anteiso-C17) + Diphosphate | cytosol | 2.7.7.41 | SEEE6211_RS25720 | -